Ubiquinone and other terpenoid-quinone biosynthesis in Klebsiella oxytoca 10 5248
Subsystem of AGORA2 Klebsiella oxytoca 10 5248, a genome-scale metabolic model of Klebsiella oxytoca 10 5248, version 2.01. It holds 22 reactions and 20 genes.
Reactions are grouped by the subsystem they have in other AGORA2 strains.

- 2-Octaprenyl-3-methyl-6-methoxy-1,4-benzoquinone + NADPH + O2 → H2O + NADP+ + 2-Octaprenyl-3-methyl-5-hydroxy-6-methoxy-1,4-benzoquinone in the cytoplasm. oxidoreductase (EC 1.14.13.-), encoded by 883123.3.1962_16.peg or 883123.3.4871_16.peg. MetaNetX MNXR60025.
- S-Adenosyl-L-methionine + 2-Octaprenyl-3-methyl-5-hydroxy-6-methoxy-1,4-benzoquinone ⇌ S-Adenosyl-L-homocysteine + Ubiquinone-8 in the cytoplasm. 3-demethylubiquinone-9 3-o-methyltransferase (EC 2.1.1.64), encoded by 883123.3.2768_11.peg or 883123.3.2768_11.peg or 883123.3.4531_11.peg or 883123.3.4531_11.peg or 883123.3.5432_10.peg. MetaNetX MNXR85363.
- 2-Demethylmenaquinol 8 + S-Adenosyl-L-methionine → S-Adenosyl-L-homocysteine + H+ + Menaquinol 8 in the cytoplasm. S-adenosylmethione:2-demthylmenaquinole methyltransferase (menaquinone 8) (EC 2.1.1.163), no gene assigned. MetaNetX MNXR710.
- chorismate → 4-hydroxybenzoate + Pyruvate in the cytoplasm. Chorismate pyruvate lyase (EC 4.1.3.40), encoded by 883123.3.778_1.peg. MetaNetX MNXR1161.
- 4-hydroxybenzoate + all-trans-Octaprenyl diphosphate → 3-Octaprenyl-4-hydroxybenzoate + Diphosphate in the cytoplasm. Hydroxybenzoate octaprenyltransferase (EC 2.5.1.39), encoded by 883123.3.777_4.peg. MetaNetX MNXR55621.
- 3-Octaprenyl-4-hydroxybenzoate + H+ → 2-Octaprenylphenol + CO2 in the cytoplasm. Octaprenyl-hydroxybenzoate decarboxylase (EC 4.1.1.-), encoded by 883123.3.1986_6.peg or 883123.3.5221_6.peg or 883123.3.981_6.peg. MetaNetX MNXR3978.
- 2-Octaprenylphenol + 2 ATP + 3 H2O + NAD+ → 2-Octaprenyl-6-hydroxyphenol + 2 ADP + 3 H+ + NADH + 2 phosphate in the cytoplasm. 2-Octaprenylphenol hydroxylase (anaerobic), no gene assigned. MetaNetX MNXR3981.
- 2-Octaprenyl-6-hydroxyphenol + S-Adenosyl-L-methionine → 2-Octaprenyl-6-methoxyphenol + S-Adenosyl-L-homocysteine + H+ in the cytoplasm. 2-octaprenyl-6-hydroxyphenol methylase (EC 2.1.1.222, 2.1.1.64), encoded by 883123.3.2768_11.peg or 883123.3.2768_11.peg or 883123.3.4531_11.peg or 883123.3.4531_11.peg or 883123.3.5432_10.peg. MetaNetX MNXR3953.
- 2-Octaprenyl-6-methoxyphenol + O2 → 2-Octaprenyl-6-methoxy-1,4-benzoquinone + H2O in the cytoplasm. 2-octaprenyl-6-methoxyphenol hydroxylase (EC 1.14.13.-), encoded by 883123.3.1961.peg. MetaNetX MNXR80794.
- 2-Octaprenyl-6-methoxyphenol + 2 ATP + 3 H2O + NAD+ → 2-Octaprenyl-6-methoxy-1,4-benzoquinol + 2 ADP + 3 H+ + NADH + 2 phosphate in the cytoplasm. 2-octaprenyl-6-methoxyphenol hydroxylase (anaerobic) (EC 1.14.13.-), no gene assigned.
- 2-Octaprenyl-6-methoxy-1,4-benzoquinol + S-Adenosyl-L-methionine → 2-Octaprenyl-3-methyl-6-methoxy- 1,4-benzoquinol + S-Adenosyl-L-homocysteine + H+ in the cytoplasm. 2-Octaprenyl-6-methoxy-benzoquinol methylase (EC 2.1.1.201), no gene assigned. MetaNetX MNXR69584.
- 2-Octaprenyl-3-methyl-6-methoxy- 1,4-benzoquinol + 2 ATP + 3 H2O + NAD+ → 2-Octaprenyl-3-methyl-5-hydroxy-6-methoxy-1,4-benzoquinol + 2 ADP + 3 H+ + NADH + 2 phosphate in the cytoplasm. 2-Octaprenyl-3-methyl-6-methoxy-1,4-benzoquinol hydroxylase (anaerobic) (EC 1.14.13.-), no gene assigned. MetaNetX MNXR69587.
- 2-Octaprenyl-3-methyl-5-hydroxy-6-methoxy-1,4-benzoquinol + S-Adenosyl-L-methionine → S-Adenosyl-L-homocysteine + H+ + Ubiquinol-8 in the cytoplasm. 3-Dimethylubiquinonol 3-methyltransferase (EC 2.1.1.64), no gene assigned. MetaNetX MNXR1632.
- chorismate ⇌ Isochorismate in the cytoplasm. isochorismate synthase (EC 5.4.99.6), encoded by 883123.3.2739.peg. MetaNetX MNXR3070.
- 2-Oxoglutarate + H+ + Isochorismate → 2-Succinyl-5-enolpyruvyl-6-hydroxy-3-cyclohexene-1-carboxylate + CO2 in the cytoplasm. 2-succinyl-5-enolpyruvyl-6-hydroxy-3-cyclohexene-1-carboxylic-acid synthase (EC 2.2.1.9), encoded by 883123.3.2740.peg. MetaNetX MNXR57284.
- 2-Succinyl-5-enolpyruvyl-6-hydroxy-3-cyclohexene-1-carboxylate → 2-Succinyl-6-hydroxy-2,4-cyclohexadiene-1-carboxylate + Pyruvate in the cytoplasm. 2-succinyl-6-hydroxy-2,4-cyclohexadiene-1-carboxylate synthase (EC 4.2.99.20), encoded by 883123.3.2741.peg. MetaNetX MNXR57288.
- 2-Succinyl-6-hydroxy-2,4-cyclohexadiene-1-carboxylate → H2O + o-Succinylbenzoate in the cytoplasm. O-succinylbenzoate-CoA synthase (EC 4.2.1.-), encoded by 883123.3.2743.peg. MetaNetX MNXR4945.
- ATP + CoA + o-Succinylbenzoate → AMP + Diphosphate + O-Succinylbenzoyl-CoA in the cytoplasm. o-succinylbenzoate-CoA ligase (EC 6.2.1.26), encoded by 883123.3.2744.peg. MetaNetX MNXR4944.
- H+ + O-Succinylbenzoyl-CoA → 1,4-Dihydroxy-2-naphthoyl-CoA + H2O in the cytoplasm. 1,4-dihydroxy-2-naphthoyl-CoA synthase, encoded by HMPREF9692_RS05735.
- 1,4-Dihydroxy-2-naphthoyl-CoA + H2O → CoA + 1,4-Dihydroxy-2-naphthoate + H+ in the cytoplasm. 1,4-dihydroxy-2-naphthoyl-CoA hydrolase, encoded by 883123.3.3326.peg.
- 1,4-Dihydroxy-2-naphthoate + all-trans-Octaprenyl diphosphate → 2-Demethylmenaquinone 8 + CO2 + H+ + Diphosphate in the cytoplasm. 1,4-dihydroxy-2-naphthoate octaprenyltransferase, encoded by 883123.3.896.peg.
- O-Succinylbenzoyl-CoA → CoA + 1,4-Dihydroxy-2-naphthoate in the cytoplasm. naphthoate synthase (EC 4.1.3.36), encoded by 883123.3.2742.peg. MetaNetX MNXR3857.

Genes: 883123.3.1962_16.peg, 883123.3.4871_16.peg, 883123.3.1961.peg, 883123.3.778_1.peg, 883123.3.896.peg, HMPREF9692_RS05735, 883123.3.2768_11.peg, 883123.3.4531_11.peg, 883123.3.5432_10.peg, 883123.3.777_4.peg, 883123.3.2739.peg, 883123.3.3326.peg, 883123.3.2742.peg, 883123.3.1986_6.peg, 883123.3.5221_6.peg, 883123.3.981_6.peg, 883123.3.2740.peg, 883123.3.2741.peg, 883123.3.2744.peg, 883123.3.2743.peg